A_shahii (behzadk/ParaGEM): Starch and sucrose metabolism
Organism: an organism or community that the file does not name
3 reactions and 6 genes.
The model file names no subsystems; reactions are grouped by the subsystem or pathway that their identifiers have in BiGG, VMH, KEGG or MetaCyc, so a group may be only a fragment of its pathway.

- H2O + Cellobiose => 2 D-Glucose in the cytosol. Beta-glucosidase (EC 3.2.1.74), encoded by CBK63831_1 or CBK63832_1.
- H2O + Maltose => 2 D-Glucose in the cytosol. Alpha glucosidase (EC 3.2.1.20), encoded by CBK62786_1 or CBK62792_1 or CBK63352_1.
- Maltose + Phosphate => D-Glucose + Beta D Glucose 1 phosphate in the cytosol. Maltose phosphorylase (EC 2.4.1.8), encoded by CBK62951_1.

Genes: CBK63831_1, CBK63832_1, CBK62786_1, CBK62792_1, CBK63352_1, CBK62951_1